One subsystem of 1496.3080.PATRIC.KEGGprot.bhi (csbl/cdifficile_diet_interactions), a genome-scale metabolic model of an organism or community that the file does not name: 5 reactions and 5 genes.
The model file names no subsystems; reactions are grouped by the subsystem or pathway that their identifiers have in BiGG, VMH, KEGG or MetaCyc, so a group may be only a fragment of its pathway.
Gene identifiers with a prefix, such as lrs:PX52LOC_04805, appear to be sequence matches in KEGG and can belong to other species.

1. alpha-Aminopropiononitrile aminohydrolase, EC 3.5.5.1
   alpha-Aminopropiononitrile + 2 H2O + H+ <=> NH3 + D-Alanine  (cytosol)
   Genes: lrs:PX52LOC_04805 or cdf:CD630_28420

2. gamma-Amino-gamma-cyanobutanoate aminohydrolase, EC 3.5.5.1
   4-Amino-4-cyanobutanoic acid + 2 H2O <=> NH3 + D-Glutamate  (cytosol)
   Genes: lrs:PX52LOC_04805 or cdf:CD630_28420

3. (5-Glutamyl)-peptide:amino-acid 5-glutamyltransferase, EC 2.3.2.2
   L-3-Cyanoalanine + L-Glutamate <=> gamma-Glutamyl-beta-cyanoalanine + H2O  (cytosol)
   Genes: cdf:CD630_15340

4. (R)-Prunasin beta-D-glucohydrolase, EC 3.2.1.118
   H2O + (R)-Prunasin <=> Mandelonitrile + ALPHA-D-GLUCOSE  (cytosol)
   Genes: noa:BKM31_32915 or now:GBF35_11770

5. amygdalin beta-glucosidase, EC 3.2.1.117
   (R)-Prunasin + ALPHA-D-GLUCOSE <=> (R)-Amygdalin + H2O  (cytosol)
   Genes: noa:BKM31_32915 or now:GBF35_11770

Subsystem: Cyanoamino acid metabolism